Metabolic pathways - Trichodesmium erythraeum (part 7 of 7)
KEGG pathway ter01100
Organism: Trichodesmium erythraeum (Prokaryotes > Bacteria > Cyanobacteriota > Trichodesmium)
The steps and any description are KEGG's general ones. This genome's genes are matched to them by orthology.

Further reactions:
- sn-Glycerol 3-phosphate <=> 1-Acyl-sn-glycerol 3-phosphate. Acyl phosphate + sn-Glycerol 3-phosphate <=> 1-Acyl-sn-glycerol 3-phosphate + Orthophosphate (R12241, EC 2.3.1.275). Catalysed by acyl phosphate:glycerol-3-phosphate acyltransferase: Tery_3050, Tery_3089.
- 1,2-Diacyl-sn-glycerol <=> Phosphatidate. ATP + 1,2-Diacyl-sn-glycerol <=> ADP + Phosphatidate (R02240, EC 2.7.1.107). Catalysed by diacylglycerol kinase (ATP): Tery_5028.
- 1,2-Diacyl-sn-glycerol <=> 3-D-Glucosyl-1,2-diacylglycerol. UDP-glucose + 1,2-Diacyl-sn-glycerol <=> UDP + 3-D-Glucosyl-1,2-diacylglycerol (R02689, EC 2.4.1.336). Catalysed by 1,2-diacylglycerol 3-beta-glucosyltransferase: Tery_2749.
- 3-D-Glucosyl-1,2-diacylglycerol <=> 1,2-Diacyl-3-beta-D-galactosyl-sn-glycerol (R11080, EC 5.1.3.34). Catalysed by monoglucosyldiacylglycerol epimerase: Tery_1743.
- N-Acetyl-D-glucosamine 6-phosphate <=> D-Glucosamine 6-phosphate. N-Acetyl-D-glucosamine 6-phosphate + H2O <=> D-Glucosamine 6-phosphate + Acetate (R02059, EC 3.5.1.25). Catalysed by N-acetylglucosamine-6-phosphate deacetylase: Tery_4474.
- N-Acetyl-D-glucosamine 6-phosphate <=> N-Acetyl-D-mannosamine 6-phosphate (R02087, EC 5.1.3.9). Catalysed by N-acylglucosamine-6-phosphate 2-epimerase: Tery_1417.
- N-Acetyl-D-glucosamine 6-phosphate <=> N-Acetylmuramic acid 6-phosphate. (R)-Lactate + N-Acetyl-D-glucosamine 6-phosphate <=> N-Acetylmuramic acid 6-phosphate + H2O (R08555, EC 4.2.1.126). Catalysed by N-acetylmuramic acid 6-phosphate etherase: Tery_0340.
- 3-(Methylthio)propanoate <=> 1,2-Dihydroxy-5-(methylthio)pent-1-en-3-one. 1,2-Dihydroxy-5-(methylthio)pent-1-en-3-one + Oxygen <=> 3-(Methylthio)propanoate + Formate + CO (R07363, EC 1.13.11.53). Catalysed by 1,2-dihydroxy-3-keto-5-methylthiopentene dioxygenase: Tery_2668.
- CDP-diacylglycerol <=> Phosphatidylglycerophosphate. CDP-diacylglycerol + sn-Glycerol 3-phosphate <=> CMP + Phosphatidylglycerophosphate (R01801, EC 2.7.8.5). Catalysed by CDP-diacylglycerol---glycerol-3-phosphate 3-phosphatidyltransferase: Tery_0298.
- Phosphatidylglycerophosphate <=> Phosphatidylglycerol. Phosphatidylglycerophosphate + H2O <=> Phosphatidylglycerol + Orthophosphate (R02029, EC 3.1.3.27). Catalysed by phosphatidylglycerophosphatase: Tery_4375.
- D-Glucose 6-phosphate <=> D-Glucose. ATP + D-Glucose <=> ADP + D-Glucose 6-phosphate (R00299, EC 2.7.1.2). Catalysed by glucokinase: Tery_0774; glucokinase: Tery_2875.
- D-Glucose 6-phosphate <=> D-Fructose 6-phosphate (R00771, EC 5.3.1.9). Catalysed by glucose-6-phosphate isomerase: Tery_4024.
- Glutathione <=> Cys-Gly. Glutathione + H2O <=> Cys-Gly + L-Glutamate (R00494, EC 3.4.19.13). Catalysed by gamma-glutamyltranspeptidase / glutathione hydrolase: Tery_0909, Tery_2633.
- Cys-Gly <=> Glycine + L-Cysteine. Cys-Gly + H2O <=> L-Cysteine + Glycine (R00899, EC 3.4.11.1, 3.4.11.2). Catalysed by leucyl aminopeptidase: Tery_0069; aminopeptidase N: Tery_0295.
- Glutathione <=> (5-L-Glutamyl)-L-amino acid. Glutathione + L-Amino acid <=> Cys-Gly + (5-L-Glutamyl)-L-amino acid (R01262, EC 2.3.2.2). Catalysed by gamma-glutamyltranspeptidase / glutathione hydrolase: Tery_0909, Tery_2633.
- Glutathione <=> R-S-Glutathione. RX + Glutathione <=> Halide + R-S-Glutathione (R03522, EC 2.5.1.18). Catalysed by glutathione S-transferase: Tery_0356.
- R-S-Glutathione <=> R-S-Cysteinylglycine. R-S-Glutathione + H2O <=> R-S-Cysteinylglycine + L-Glutamate (R03916, EC 2.3.2.2). Catalysed by gamma-glutamyltranspeptidase / glutathione hydrolase: Tery_0909, Tery_2633.
- R-S-Cysteinylglycine <=> S-Substituted L-cysteine. R-S-Cysteinylglycine + H2O <=> S-Substituted L-cysteine + Glycine (R04951, EC 3.4.11.1, 3.4.11.2). Catalysed by leucyl aminopeptidase: Tery_0069; aminopeptidase N: Tery_0295.
- Glutathione disulfide <=> Glutathione. 2 Glutathione + NADP+ <=> Glutathione disulfide + NADPH + H+ (R00115, EC 1.8.1.7). Catalysed by glutathione reductase (NADPH): Tery_4747.
- Peptide <=> L-Proline. Peptide + H2O <=> L-Proline + Peptide (R00135, EC 3.4.11.5). Catalysed by proline iminopeptidase: Tery_3860.
- 4-Hydroxy-2-oxoglutarate <=> Glyoxylate. 4-Hydroxy-2-oxoglutarate <=> Pyruvate + Glyoxylate (R00470, EC 4.1.3.42). Catalysed by 2-dehydro-3-deoxyphosphogluconate aldolase / (4S)-4-hydroxy-2-oxoglutarate aldolase: Tery_4949.
- L-Asparagine <=> L-Aspartate. L-Asparagine + H2O <=> L-Aspartate + Ammonia (R00485, EC 3.5.1.1). Catalysed by L-asparaginase: Tery_4641; L-asparaginase / beta-aspartyl-peptidase: Tery_0258.
- L-Asparagine <=> L-Aspartate. ATP + L-Aspartate + L-Glutamine + H2O <=> AMP + Diphosphate + L-Asparagine + L-Glutamate (R00578, EC 6.3.5.4). Catalysed by asparagine synthase (glutamine-hydrolysing): Tery_2515, Tery_4278.
- ITP <=> IMP. ITP + H2O <=> IMP + Diphosphate (R00720, EC 3.6.1.66). Catalysed by XTP/dITP diphosphohydrolase: Tery_1005.
- ITP <=> IDP. ATP + IDP <=> ADP + ITP (R00722, EC 2.7.4.6). Catalysed by nucleoside-diphosphate kinase: Tery_1141.
- Ethanol <=> Acetaldehyde. Ethanol + NAD+ <=> Acetaldehyde + NADH + H+ (R00754, EC 1.1.1.1). Catalysed by S-(hydroxymethyl)glutathione dehydrogenase / alcohol dehydrogenase: Tery_2840.
- Dolichyl phosphate D-mannose <=> GDP-mannose + Dolichyl phosphate. GDP-mannose + Dolichyl phosphate <=> GDP + Dolichyl phosphate D-mannose (R01009, EC 2.4.1.83). Catalysed by dolichol-phosphate mannosyltransferase: Tery_3784.
- D-Ribose <=> D-Ribose 5-phosphate. ATP + D-Ribose <=> ADP + D-Ribose 5-phosphate (R01051, EC 2.7.1.15). Catalysed by ribokinase: Tery_0865.
- ADP-ribose <=> D-Ribose 5-phosphate. ADP-ribose + H2O <=> AMP + D-Ribose 5-phosphate (R01054, EC 3.6.1.13, 3.6.1.-). Catalysed by ADP-ribose diphosphatase: Tery_1124, Tery_3899.
- Acyl-[acyl-carrier protein] <=> trans-2,3-Dehydroacyl-[acyl-carrier protein]. Acyl-[acyl-carrier protein] + NADP+ <=> trans-2,3-Dehydroacyl-[acyl-carrier protein] + NADPH + H+ (R01404, EC 1.3.1.10). Catalysed by enoyl-[acyl-carrier protein] reductase I: Tery_2024.
- 5-Methylcytosine <=> Thymine. 5-Methylcytosine + H2O <=> Thymine + Ammonia (R01411, EC 3.5.4.1). Catalysed by cytosine/creatinine deaminase: Tery_4570.
- Cob(I)alamin <=> Cobamide coenzyme. ATP + Cob(I)alamin <=> Triphosphate + Cobamide coenzyme (R01492, EC 2.5.1.17). Catalysed by cob(I)alamin adenosyltransferase: Tery_2088; cob(I)alamin adenosyltransferase: Tery_0786, Tery_4685.
- Deoxycytidine <=> dCMP. dCMP + H2O <=> Deoxycytidine + Orthophosphate (R01664, EC 3.1.3.5). Catalysed by 5'/3'-nucleotidase: Tery_1774, Tery_2384, Tery_3481.
- Pyridoxal <=> Pyridoxine. Pyridoxine + NADP+ <=> Pyridoxal + NADPH + H+ (R01708, EC 1.1.1.65). Catalysed by pyridoxine 4-dehydrogenase: Tery_2155.
- Pyridoxal <=> Pyridoxamine. Pyridoxamine + H2O + Oxygen <=> Pyridoxal + Ammonia + Hydrogen peroxide (R01710, EC 1.4.3.5). Catalysed by pyridoxamine 5'-phosphate oxidase: Tery_3018.
- Pyridoxal <=> Pyridoxine. Pyridoxine + Oxygen <=> Pyridoxal + Hydrogen peroxide (R01711, EC 1.4.3.5). Catalysed by pyridoxamine 5'-phosphate oxidase: Tery_3018.
- (R)-S-Lactoylglutathione <=> (R)-Lactate. (R)-S-Lactoylglutathione + H2O <=> Glutathione + (R)-Lactate (R01736, EC 3.1.2.6). Catalysed by hydroxyacylglutathione hydrolase: Tery_3786.
- Imidazole-4-acetaldehyde <=> Imidazole-4-acetate. Imidazole-4-acetaldehyde + NAD+ + H2O <=> Imidazole-4-acetate + NADH + H+ (R04065, EC 1.2.1.3). Catalysed by aldehyde dehydrogenase (NAD+): Tery_2599, Tery_2652.
- N-Methylhistamine <=> Methylimidazole acetaldehyde. N-Methylhistamine + H2O + Oxygen <=> Methylimidazole acetaldehyde + Ammonia + Hydrogen peroxide (R04674, EC 1.4.3.4). Catalysed by monoamine oxidase: Tery_1366.
- Nicotinamide-beta-riboside <=> Nicotinamide D-ribonucleotide. Nicotinamide D-ribonucleotide + H2O <=> Nicotinamide-beta-riboside + Orthophosphate (R02323, EC 3.1.3.5). Catalysed by 5'/3'-nucleotidase: Tery_1774, Tery_2384, Tery_3481.
- Nicotinamide D-ribonucleotide <=> NAD+. ATP + Nicotinamide D-ribonucleotide <=> Diphosphate + NAD+ (R00137, EC 2.7.7.18). Catalysed by nicotinate-nucleotide adenylyltransferase: Tery_0319.
- Bilirubin <=> Biliverdin. Bilirubin + NAD+ <=> Biliverdin + NADH + H+ (R02391, EC 1.3.1.24). Catalysed by biliverdin reductase: Tery_0913.
- Bilirubin <=> Biliverdin. Bilirubin + NADP+ <=> Biliverdin + NADPH + H+ (R02393, EC 1.3.1.24). Catalysed by biliverdin reductase: Tery_0913.
- Deoxyuridine <=> dUMP. dUMP + H2O <=> Deoxyuridine + Orthophosphate (R02102, EC 3.1.3.5). Catalysed by 5'/3'-nucleotidase: Tery_1774, Tery_2384, Tery_3481.
- (R)-S-Lactoylglutathione <=> Methylglyoxal. (R)-S-Lactoylglutathione <=> Glutathione + Methylglyoxal (R02530, EC 4.4.1.5). Catalysed by lactoylglutathione lyase: Tery_3491.
- beta-D-Fructose 6-phosphate <=> alpha-D-Glucose 6-phosphate. alpha-D-Glucose 6-phosphate <=> beta-D-Fructose 6-phosphate (R02740, EC 5.3.1.9). Catalysed by glucose-6-phosphate isomerase: Tery_4024.
- 2-Deoxy-D-ribose 5-phosphate <=> D-Glyceraldehyde 3-phosphate. 2-Deoxy-D-ribose 5-phosphate <=> D-Glyceraldehyde 3-phosphate + Acetaldehyde (R01066, EC 4.1.2.4). Catalysed by deoxyribose-phosphate aldolase: Tery_4603.
- 2-Deoxy-D-ribose 5-phosphate <=> Deoxyribose. 2-Deoxy-D-ribose 5-phosphate + ADP <=> Deoxyribose + ATP (R02750, EC 2.7.1.15). Catalysed by ribokinase: Tery_0865.
- 3-Oxoacyl-[acyl-carrier protein] <=> (3R)-3-Hydroxyacyl-[acyl-carrier protein]. (3R)-3-Hydroxyacyl-[acyl-carrier protein] + NADP+ <=> 3-Oxoacyl-[acyl-carrier protein] + NADPH + H+ (R02767, EC 1.1.1.100). Catalysed by 3-oxoacyl-[acyl-carrier protein] reductase: Tery_0696, Tery_3438, Tery_4543.
- (3R)-3-Hydroxyacyl-[acyl-carrier protein] <=> trans-2,3-Dehydroacyl-[acyl-carrier protein]. (3R)-3-Hydroxyacyl-[acyl-carrier protein] <=> trans-2,3-Dehydroacyl-[acyl-carrier protein] + H2O (R10208, EC 4.2.1.59). Catalysed by 3-hydroxyacyl-[acyl-carrier-protein] dehydratase: Tery_3319.
- UDP-N-acetylmuramoyl-L-alanine <=> UDP-N-acetylmuramoyl-L-alanyl-D-glutamate. ATP + UDP-N-acetylmuramoyl-L-alanine + D-Glutamate <=> ADP + Orthophosphate + UDP-N-acetylmuramoyl-L-alanyl-D-glutamate (R02783, EC 6.3.2.9). Catalysed by UDP-N-acetylmuramoylalanine--D-glutamate ligase: Tery_4482.
- UDP-N-acetylmuramoyl-L-alanyl-gamma-D-glutamyl-L-lysine <=> UDPMurNAc(oyl-L-Ala-D-gamma-Glu-L-Lys-D-Ala-D-Ala). ATP + UDP-N-acetylmuramoyl-L-alanyl-gamma-D-glutamyl-L-lysine + D-Alanyl-D-alanine <=> ADP + Orthophosphate + UDPMurNAc(oyl-L-Ala-D-gamma-Glu-L-Lys-D-Ala-D-Ala) (R04573, EC 6.3.2.10). Catalysed by UDP-N-acetylmuramoyl-tripeptide--D-alanyl-D-alanine ligase: Tery_0495.
- UDPMurNAc(oyl-L-Ala-D-gamma-Glu-L-Lys-D-Ala-D-Ala) <=> MurAc(oyl-L-Ala-D-gamma-Glu-L-Lys-D-Ala-D-Ala)-diphospho-undecaprenol. UDPMurNAc(oyl-L-Ala-D-gamma-Glu-L-Lys-D-Ala-D-Ala) + di-trans,poly-cis-Undecaprenyl phosphate <=> UMP + MurAc(oyl-L-Ala-D-gamma-Glu-L-Lys-D-Ala-D-Ala)-diphospho-undecaprenol (R05629, EC 2.7.8.13). Catalysed by phospho-N-acetylmuramoyl-pentapeptide-transferase: Tery_4589.
- MurAc(oyl-L-Ala-D-gamma-Glu-L-Lys-D-Ala-D-Ala)-diphospho-undecaprenol <=> Undecaprenyl-diphospho-N-acetylmuramoyl-(N-acetylglucosamine)-L-alanyl-gamma-D-glutamyl-L-lysyl-D-alanyl-D-alanine. MurAc(oyl-L-Ala-D-gamma-Glu-L-Lys-D-Ala-D-Ala)-diphospho-undecaprenol + UDP-N-acetyl-alpha-D-glucosamine <=> Undecaprenyl-diphospho-N-acetylmuramoyl-(N-acetylglucosamine)-L-alanyl-gamma-D-glutamyl-L-lysyl-D-alanyl-D-alanine + UDP (R05662, EC 2.4.1.227). Catalysed by UDP-N-acetylglucosamine--N-acetylmuramyl-(pentapeptide) pyrophosphoryl-undecaprenol N-acetylglucosamine transferase: Tery_0207.
- XTP <=> Xanthosine 5'-phosphate. XTP + H2O <=> Xanthosine 5'-phosphate + Diphosphate (R02720, EC 3.6.1.66). Catalysed by XTP/dITP diphosphohydrolase: Tery_1005.
- 5-Hydroxyindoleacetaldehyde <=> Serotonin. Serotonin + H2O + Oxygen <=> 5-Hydroxyindoleacetaldehyde + Ammonia + Hydrogen peroxide (R02908, EC 1.4.3.4). Catalysed by monoamine oxidase: Tery_1366.
- N-Formyl-L-aspartate <=> L-Aspartate. N-Formyl-L-aspartate + H2O <=> Formate + L-Aspartate (R00526, EC 3.5.1.15). Catalysed by aspartoacylase: Tery_4698.
- UDP-N-acetylmuramoyl-L-alanine <=> UDP-N-acetylmuramate. ATP + UDP-N-acetylmuramate + L-Alanine <=> ADP + Orthophosphate + UDP-N-acetylmuramoyl-L-alanine (R03193, EC 6.3.2.8). Catalysed by UDP-N-acetylmuramate--alanine ligase: Tery_4029.
- 4-Trimethylammoniobutanal <=> 4-Trimethylammoniobutanoate. 4-Trimethylammoniobutanal + NAD+ + H2O <=> 4-Trimethylammoniobutanoate + NADH + H+ (R03283, EC 1.2.1.3). Catalysed by aldehyde dehydrogenase (NAD+): Tery_2599, Tery_2652.
- 4-Trimethylammoniobutanoate <=> Carnitine. 4-Trimethylammoniobutanoate + 2-Oxoglutarate + Oxygen <=> Carnitine + Succinate + CO2 (R02397, EC 1.14.11.1). Catalysed by gamma-butyrobetaine dioxygenase: Tery_0693, Tery_2451.
- 3'-AMP <=> Adenosine. 3'-AMP + H2O <=> Adenosine + Orthophosphate (R01562, EC 3.1.3.6). Catalysed by 5'/3'-nucleotidase: Tery_1774, Tery_2384, Tery_3481.
- 3'-UMP <=> Uridine. 3'-UMP + H2O <=> Uridine + Orthophosphate (R01877, EC 3.1.3.6). Catalysed by 5'/3'-nucleotidase: Tery_1774, Tery_2384, Tery_3481.
- Carbamate <=> Carbamoyl phosphate. ATP + Carbamate <=> ADP + Carbamoyl phosphate (R01395, EC 6.3.5.5). Catalysed by carbamoyl-phosphate synthase large subunit: Tery_2877; carbamoyl-phosphate synthase small subunit: Tery_2310.
- L-Selenocysteine <=> L-Alanine + Hydrogen selenide. L-Selenocysteine + Reduced acceptor <=> Hydrogen selenide + L-Alanine + Acceptor (R03599, EC 4.4.1.16). Catalysed by cysteine desulfurase / selenocysteine lyase: Tery_4358.
- Hydrogen selenide <=> Selenophosphoric acid. ATP + Hydrogen selenide + H2O <=> AMP + Selenophosphoric acid + Orthophosphate (R03595, EC 2.7.9.3). Catalysed by selenide, water dikinase: Tery_4785.
- Aminoacetone <=> Methylglyoxal. Aminoacetone + H2O + Oxygen <=> Methylglyoxal + Ammonia + Hydrogen peroxide (R02529, EC 1.4.3.21, 1.4.3.4). Catalysed by monoamine oxidase: Tery_1366; primary-amine oxidase: Tery_1383.
- Glutaminyl-tRNA <=> L-Glutamyl-tRNA(Gln). Glutaminyl-tRNA + L-Glutamate + Orthophosphate + ADP <=> L-Glutamyl-tRNA(Gln) + L-Glutamine + ATP + H2O (R03905, EC 6.3.5.7). Catalysed by aspartyl-tRNA(Asn)/glutamyl-tRNA(Gln) amidotransferase subunit A: Tery_2065; aspartyl-tRNA(Asn)/glutamyl-tRNA(Gln) amidotransferase subunit B: Tery_3843; aspartyl-tRNA(Asn)/glutamyl-tRNA(Gln) amidotransferase subunit C: Tery_4579.
- 3'-CMP <=> Cytidine. 3'-CMP + H2O <=> Cytidine + Orthophosphate (R02370, EC 3.1.3.6). Catalysed by 5'/3'-nucleotidase: Tery_1774, Tery_2384, Tery_3481.
- 5-Hydroxyindoleacetaldehyde <=> 5-Hydroxyindoleacetate. 5-Hydroxyindoleacetaldehyde + NAD+ + H2O <=> 5-Hydroxyindoleacetate + H+ + NADH (R04903, EC 1.2.1.3). Catalysed by aldehyde dehydrogenase (NAD+): Tery_2599, Tery_2652.
- 5-Hydroxykynurenamine <=> 4,6-Dihydroxyquinoline. 5-Hydroxykynurenamine + H2O + Oxygen <=> 4,6-Dihydroxyquinoline + Ammonia + Hydrogen peroxide + H2O (R04908, EC 1.4.3.4). Catalysed by monoamine oxidase: Tery_1366.
- Selenohomocysteine <=> L-Selenomethionine. Selenohomocysteine + 5-Methyltetrahydropteroyltri-L-glutamate <=> L-Selenomethionine + Tetrahydropteroyltri-L-glutamate (R09365, EC 2.1.1.13, 2.1.1.14). Catalysed by 5-methyltetrahydrofolate--homocysteine methyltransferase: Tery_1073, Tery_2492; 5-methyltetrahydropteroyltriglutamate--homocysteine methyltransferase: Tery_0847.
- L-Selenomethionine <=> Selenomethionyl-tRNA(Met). ATP + L-Selenomethionine + tRNA(Met) <=> AMP + Diphosphate + Selenomethionyl-tRNA(Met) (R04773, EC 6.1.1.10). Catalysed by methionyl-tRNA synthetase: Tery_1806.
- Guanosine 3'-phosphate <=> Guanosine. Guanosine 3'-phosphate + H2O <=> Guanosine + Orthophosphate (R02148, EC 3.1.3.6). Catalysed by 5'/3'-nucleotidase: Tery_1774, Tery_2384, Tery_3481.
- trans-3-Chloroacrylic acid <=> trans-3-Chloroallyl aldehyde. trans-3-Chloroallyl aldehyde + H2O <=> trans-3-Chloroacrylic acid + 2 H+ (R05237, EC 1.2.1.3). Catalysed by aldehyde dehydrogenase (NAD+): Tery_2599, Tery_2652.
- trans-3-Chloroallyl aldehyde <=> trans-3-Chloro-2-propene-1-ol. trans-3-Chloro-2-propene-1-ol + NAD+ <=> trans-3-Chloroallyl aldehyde + NADH + H+ (R05233, EC 1.1.1.1). Catalysed by S-(hydroxymethyl)glutathione dehydrogenase / alcohol dehydrogenase: Tery_2840.
- cis-3-Chloroacrylic acid <=> cis-3-Chloroallyl aldehyde. cis-3-Chloroallyl aldehyde + H2O <=> cis-3-Chloroacrylic acid + 2 H+ (R05238, EC 1.2.1.3). Catalysed by aldehyde dehydrogenase (NAD+): Tery_2599, Tery_2652.
- cis-3-Chloroallyl aldehyde <=> cis-3-Chloro-2-propene-1-ol. cis-3-Chloro-2-propene-1-ol + NAD+ <=> cis-3-Chloroallyl aldehyde + NADH + H+ (R05234, EC 1.1.1.1). Catalysed by S-(hydroxymethyl)glutathione dehydrogenase / alcohol dehydrogenase: Tery_2840.
- Chloroacetic acid <=> Chloroacetaldehyde. Chloroacetaldehyde + NAD+ + H2O <=> Chloroacetic acid + NADH + H+ (R05286, EC 1.2.1.3). Catalysed by aldehyde dehydrogenase (NAD+): Tery_2599, Tery_2652.
- cis-2-Chloro-4-carboxymethylenebut-2-en-1,4-olide <=> 2-Chloromaleylacetate. cis-2-Chloro-4-carboxymethylenebut-2-en-1,4-olide + H2O <=> 2-Chloromaleylacetate (R05511, EC 3.1.1.45). Catalysed by carboxymethylenebutenolidase: Tery_0392, Tery_2503.
- 1-Carboxybiuret <=> Urea-1,3-dicarboxylate. 1-Carboxybiuret + H2O <=> Urea-1,3-dicarboxylate + Ammonia (R12333, EC 3.5.1.131). Catalysed by 1-carboxybiuret hydrolase: Tery_4203.
- Cobalt-precorrin 3 <=> Cobalt-precorrin 4. Cobalt-precorrin 3 + S-Adenosyl-L-methionine <=> Cobalt-precorrin 4 + S-Adenosyl-L-homocysteine (R05809, EC 2.1.1.131). Catalysed by cobalt-precorrin 5A hydrolase / cobalt-factor III methyltransferase / precorrin-3B C17-methyltransferase: Tery_4366.
- L-Allothreonine <=> Glycine. L-Allothreonine <=> Glycine + Acetaldehyde (R06171, EC 4.1.2.48). Catalysed by threonine aldolase: Tery_1646.
- (R)-Lipoate <=> Lipoyl-AMP. ATP + (R)-Lipoate <=> Diphosphate + Lipoyl-AMP (R07770, EC 6.3.1.20). Catalysed by lipoate---protein ligase: Tery_3831.
- 4-Fluoromuconolactone <=> 2-Maleylacetate. 4-Fluoromuconolactone + H2O <=> 2-Maleylacetate + Hydrofluoric acid (R08121, EC 3.1.1.45). Catalysed by carboxymethylenebutenolidase: Tery_0392, Tery_2503.
- Chlorophyll b <=> Chlorophyllide b. Chlorophyllide b + Phytyl diphosphate <=> Chlorophyll b + Diphosphate (R09067, EC 2.5.1.62). Catalysed by chlorophyll/bacteriochlorophyll a synthase: Tery_0876.
- L-Allothreonine <=> L-2-Amino-3-oxobutanoic acid. L-Allothreonine + NADP+ <=> L-2-Amino-3-oxobutanoic acid + NADPH + H+ (R10851, EC 1.1.1.381). Catalysed by 3-hydroxy acid dehydrogenase / malonic semialdehyde reductase: Tery_0205.
- (S)-2-Aminobutanoate <=> 2-Oxobutanoate. (S)-2-Aminobutanoate + 2-Oxoglutarate <=> 2-Oxobutanoate + L-Glutamate (R10991, EC 2.6.1.42). Catalysed by branched-chain amino acid aminotransferase: Tery_0889.
- gamma-L-Glutamyl-L-2-aminobutyrate <=> Ophthalmate. ATP + gamma-L-Glutamyl-L-2-aminobutyrate + Glycine <=> ADP + Orthophosphate + Ophthalmate (R10994, EC 6.3.2.3). Catalysed by glutathione synthase: Tery_4206.
- (R)-Lipoate <=> Enzyme N6-(lipoyl)lysine. ATP + (R)-Lipoate + [Lipoyl-carrier protein]-L-lysine <=> Protein N6-(lipoyl)lysine + AMP + Diphosphate (R11143, EC 6.3.1.20). Catalysed by lipoate---protein ligase: Tery_3831.
- Acyl-[acyl-carrier protein] <=> Acyl phosphate. Acyl-[acyl-carrier protein] + Orthophosphate <=> Acyl phosphate + Acyl-carrier protein (R12240, EC 2.3.1.274). Catalysed by phosphate acyltransferase: Tery_1816.
- (R)-Lipoate <=> Lipoylprotein. ATP + (R)-Lipoate + Glycine cleavage system H <=> Lipoylprotein + AMP + Diphosphate (R12433, EC 6.3.1.20). Catalysed by lipoate---protein ligase: Tery_3831.
- Dihydrolipoate <=> Dihydrolipoyl-AMP. ATP + Dihydrolipoate <=> Dihydrolipoyl-AMP + Diphosphate (R12434). Catalysed by lipoate---protein ligase: Tery_3831.
- Acyl-[acyl-carrier protein] + Malonyl-[acyl-carrier protein] <=> 3-Oxoacyl-[acyl-carrier protein] + CO2 + Acyl-carrier protein (R02768, EC 2.3.1.179). Catalysed by 3-oxoacyl-[acyl-carrier-protein] synthase II: Tery_0451, Tery_0510.

Other genes on the map:
- Tery_3650: Phycobilisome protein [K02092]
- Tery_3649: allophycocyanin, beta subunit [K02093]
- Tery_3647: CpcD phycobilisome linker-like [K02094]
- Tery_4799: Phycobilisome protein [K02095]
- Tery_2209: Phycobilisome linker polypeptide [K02096]
- Tery_2210: Phycobilisome linker polypeptide [K02096]
- Tery_3835: allophycocyanin, beta subunit [K02097]
- Tery_2204: ATP synthase F0, A subunit [K02108]
- Tery_2201: ATP synthase F0, B subunit [K02109]
- Tery_2202: H+-transporting two-sector ATPase, B/B' subunit [K02109]
- Tery_2203: ATP synthase F0, C subunit [K02110]
- Tery_2199: ATP synthase F1, alpha subunit [K02111; EC 7.1.2.2, 7.2.2.1]
- Tery_3385: ATP synthase F1, beta subunit [K02112; EC 7.1.2.2, 7.2.2.1]
- Tery_2200: ATP synthase F1, delta subunit [K02113]
- Tery_3386: ATP synthase F1, epsilon subunit [K02114]
- Tery_2198: ATP synthase F1, gamma subunit [K02115]
- Tery_0277: Cytochrome-c oxidase [K02274; EC 7.1.1.9]
- Tery_1778: Cytochrome-c oxidase [K02274; EC 7.1.1.9]
- Tery_0278: cytochrome c oxidase, subunit II [K02275; EC 7.1.1.9]
- Tery_1779: cytochrome c oxidase, subunit II [K02275; EC 7.1.1.9]
- Tery_0276: cytochrome c oxidase, subunit III [K02276; EC 7.1.1.9]
- Tery_1777: cytochrome c oxidase, subunit III [K02276; EC 7.1.1.9]
- Tery_5048: phycocyanin, alpha subunit [K02284]
- Tery_5049: phycocyanin, beta subunit [K02285]
- Tery_0985: Phycobilisome linker polypeptide [K02286]
- Tery_5047: PBS lyase HEAT-like repeat [K02288; EC 4.4.1.32]
- Tery_5046: HEAT domain containing protein [K02289; EC 4.4.1.32]
- Tery_2486: Phycobilisome linker polypeptide [K02290]
- Tery_3909: Phycobilisome linker polypeptide [K02290]
- Tery_2627: glucosamine/galactosamine-6-phosphate isomerase [K02564; EC 3.5.99.6]
- Tery_1798: cytochrome f [K02634]
- Tery_1137: cytochrome b/b6-like [K02635]
- Tery_1136: cytochrome b/b6-like [K02637]
- Tery_2563: plastocyanin [K02638]
- Tery_0754: ferredoxin (2Fe-2S) [K02639]
- Tery_0914: ferredoxin (2Fe-2S) [K02639]
- Tery_0915: ferredoxin (2Fe-2S) [K02639]
- Tery_0916: ferredoxin (2Fe-2S) [K02639]
- Tery_4145: ferredoxin (2Fe-2S) [K02639]
- Tery_4539: ferredoxin (2Fe-2S) [K02639]
- Tery_2141: cytochrome b6/f complex, subunit 5 [K02640]
- Tery_3658: oxidoreductase FAD/NAD(P)-binding [K02641; EC 1.18.1.2]
- Tery_3791: photosystem I protein PsaD [K02692]
- Tery_1014: photosystem I reaction centre subunit IV/PsaE [K02693]
- Tery_1634: photosystem I reaction center protein PsaF, subunit III [K02694]
- Tery_1205: photosystem I reaction centre, subunit VIII [K02696]
- Tery_1633: photosystem I reaction centre, subunit IX / PsaJ [K02697]
- Tery_3921: photosystem I psaG/psaK protein [K02698]
- Tery_4846: photosystem I psaG/psaK protein [K02698]
- Tery_1204: photosystem I reaction centre, subunit XI PsaL [K02699]
- Tery_4666: photosystem antenna protein-like [K02704]
- Tery_0513: photosystem II 44 kDa subunit reaction center protein [K02705]
- Tery_2483: photosystem antenna protein-like [K02705]
- Tery_2484: photosystem antenna protein-like [K02705]
- Tery_2485: photosystem antenna protein-like [K02705]
- Tery_3504: cytochrome b559, alpha subunit [K02707]
- Tery_3505: cytochrome b559, beta subunit [K02708]
- Tery_2868: photosystem II phosphoprotein PsbH [K02709]
- Tery_3194: photosystem II protein PsbI [K02710]
- Tery_3507: photosystem II protein PsbJ [K02711]
- Tery_3892: photosystem II protein PsbK [K02712]
- Tery_3506: photosystem II protein PsbL [K02713]
- Tery_3917: photosystem II manganese-stabilizing protein PsbO [K02716]
- Tery_0164: photosystem II oxygen evolving complex protein PsbP [K02717]
- Tery_4665: photosystem II protein PsbT [K02718]
- Tery_4796: photosystem II oxygen evolving complex protein PsbU [K02719]
- Tery_2686: cytochrome c, class I [K02720]
- Tery_2687: cytochrome c550 like protein [K02720]
- Tery_4485: photosystem II protein PsbY [K02723]
- Tery_1434: photosystem II protein PsbZ [K02724]
- Tery_1840: Peptidoglycan glycosyltransferase [K03587; EC 3.4.16.4]
- Tery_2062: FAD-dependent pyridine nucleotide-disulphide oxidoreductase [K03885; EC 1.6.5.9]
- Tery_0878: penicillin-binding protein, 1A family [K05366; EC 2.4.99.28, 3.4.16.4]
- Tery_0983: Phycobilisome protein [K05376]
- Tery_0996: Phycobilisome protein [K05376]
- Tery_0984: Phycobilisome protein [K05377]
- Tery_0997: Phycobilisome protein [K05377]
- Tery_0998: Phycobilisome protein [K05377]
- Tery_4104: Phycobilisome linker polypeptide [K05378]
- Tery_0999: Phycobilisome linker polypeptide [K05380]
- Tery_4107: phycoerythrin-associated linker protein [K05381]
- Tery_4106: putative phycoerythrin-associated linker protein [K05382]
- Tery_0979: protein of unknown function DUF1001 [K05383]
- Tery_0978: PBS lyase HEAT-like repeat [K05384]
- Tery_0987: PBS lyase HEAT-like repeat [K05384]
- Tery_0990: PBS lyase HEAT-like repeat [K05385]
- Tery_0980: PBS lyase HEAT-like repeat [K05386]
- Tery_0995: PBS lyase HEAT-like repeat [K05386]
- Tery_2090: peptidoglycan glycosyltransferase [K05515; EC 3.4.16.4]
- Tery_3016: peptidoglycan glycosyltransferase [K05515; EC 3.4.16.4]
- Tery_4167: D-alanyl-D-alanine carboxypeptidase/D-alanyl-D-alanine-endopeptidase [K07259; EC 3.4.16.4, 3.4.21.-]
- Tery_4445: vanY D-Ala-D-Ala carboxypeptidase. Metallo peptidase. MEROPS family M15B [K07260; EC 3.4.17.14]
- Tery_4699: peptidase M15B and M15C, D,D-carboxypeptidase VanY/endolysins [K07260; EC 3.4.17.14]
- Tery_1740: photosystem II 11 kD protein [K08902]
- Tery_2408: photosystem II protein PsbW, class I [K08903]
- Tery_2561: cytochrome c, class I [K08906]
- Tery_4618: cytochrome c, class I [K08906]

Modules complete in this genome:
- Lysine biosynthesis, DAP aminotransferase pathway, aspartate => lysine (M00527)
- Tocopherol/tocotorienol biosynthesis, homogentisate + phytyl/geranylgeranyl-PP => tocopherol/tocotorienol (M00112)
- Valine/isoleucine biosynthesis, pyruvate => valine / 2-oxobutanoate => isoleucine (M00019)
- Cysteine biosynthesis, serine => cysteine (M00021)
- Tryptophan biosynthesis, chorismate => tryptophan (M00023)
- C10-C20 isoprenoid biosynthesis, bacteria (M00364)
- Ornithine biosynthesis, glutamate => ornithine (M00028)
- De novo purine biosynthesis, PRPP + glutamine => IMP (M00048)
- Adenine ribonucleotide biosynthesis, IMP => ADP,ATP (M00049)
- Guanine ribonucleotide biosynthesis, IMP => GDP,GTP (M00050)
- Pyrimidine ribonucleotide biosynthesis, UMP => UDP/UTP,CDP/CTP (M00052)
- beta-Oxidation, acyl-CoA synthesis (M00086)
- Polyamine biosynthesis, arginine => agmatine => putrescine => spermidine (M00133)
- NAD(P)H:quinone oxidoreductase, chloroplasts and cyanobacteria (M00145)
- Citrate cycle, first carbon oxidation, oxaloacetate => 2-oxoglutarate (M00010)
- Glycolysis, core module involving three-carbon compounds (M00002)
- Pentose phosphate pathway (Pentose phosphate cycle) (M00004)
- PRPP biosynthesis, ribose-5P => PRPP (M00005)
- Pentose phosphate pathway, oxidative phase, glucose-6P => ribulose-5P (M00006)
- NAD biosynthesis, aspartate => quinolinate => NAD (M00115)
- Pentose phosphate pathway, non-oxidative phase, fructose-6P => ribose-5P (M00007)
- Proline biosynthesis, glutamate => proline (M00015)
- Threonine biosynthesis, aspartate => homoserine => threonine (M00018)
- Heme biosynthesis, plants and bacteria, glutamate => heme (M00121)
- C5 isoprenoid biosynthesis, non-mevalonate pathway (M00096)
- Lycopene biosynthesis, geranylgeranyl-PP => lycopene (M00097)
- Assimilatory sulfate reduction, sulfate => H2S (M00176)
- Cytochrome c oxidase, prokaryotes (M00155)
- UDP-Glc biosynthesis, Glc => UDP-Glc (M00549)
- Glycine cleavage system (M00621)
- Assimilatory nitrate reduction, nitrate => ammonia (M00531)
- F-type ATPase, prokaryotes and chloroplasts (M00157)
- Leucine biosynthesis, 2-oxoisovalerate => 2-oxoisocaproate (M00432)
- Fatty acid biosynthesis, elongation (M00083)
- Photosystem II (M00161)
- Pyruvate oxidation, pyruvate => acetyl-CoA (M00307)
- Photosystem I (M00163)
- Reductive pentose phosphate cycle (Calvin cycle) (M00165)
- Nitrogen fixation, nitrogen => ammonia (M00175)
- Arginine biosynthesis, ornithine => arginine (M00844)
- dTDP-L-Rha biosynthesis, Glc-1P => dTDP-L-Rha (M00793)
- Glycogen biosynthesis, glucose-1P => glycogen/starch (M00854)
- Lipoic acid biosynthesis, plants and bacteria, octanoyl-ACP => dihydrolipoyl-E2/H (M00881)
- Molybdenum cofactor biosynthesis, GTP => molybdenum cofactor (M00880)
- Proline degradation, proline => glutamate (M00970)
- Phylloquinone biosynthesis, chorismate (+ phytyl-PP) => phylloquinol (M00932)
- UDP-GlcNAc biosynthesis, prokaryotes, Fru-6P => UDP-GlcNAc (M00909)
- Biotin biosynthesis, BioU pathway, pimeloyl-ACP/CoA => biotin (M00950)
- UDP-MurNAc biosynthesis, Fru-6P => UDP-MurNAc (M00995)
- GDP-L-Fuc biosynthesis, GDP-Man => GDP-L-Fuc (M01016)
- Sulfoquinovosyldiacylglycerol (SQDG) biosynthesis, glucose-1P => SQDG (M01048)
- Ornithine-ammonia cycle (M00978)
- GDP-D-Rha4N biosynthesis, Fru-6P => GDP-D-Rha4N (M01006)
- Zeaxanthin biosynthesis, lycopene => beta-carotene => zeaxanthin (M01045)
- GDP-Man biosynthesis, Fru-6P => GDP-Man (M01000)

Related pathways:
- Glycolysis / Gluconeogenesis; Citrate cycle (TCA cycle); Pentose phosphate pathway; Pentose and glucuronate interconversions; Fructose and mannose metabolism; Galactose metabolism; Ascorbate and aldarate metabolism; Fatty acid biosynthesis; Fatty acid degradation; Steroid biosynthesis; Ubiquinone and other terpenoid-quinone biosynthesis; Oxidative phosphorylation; Photosynthesis; Photosynthesis - antenna proteins; Arginine biosynthesis; Purine metabolism; Pyrimidine metabolism; Alanine, aspartate and glutamate metabolism; Glycine, serine and threonine metabolism; Monobactam biosynthesis; Cysteine and methionine metabolism; Valine, leucine and isoleucine degradation; Valine, leucine and isoleucine biosynthesis; Lysine biosynthesis; Lysine degradation; Arginine and proline metabolism; Carbapenem biosynthesis; Histidine metabolism; Tyrosine metabolism; Phenylalanine metabolism; Chlorocyclohexane and chlorobenzene degradation; Fluorobenzoate degradation; Tryptophan metabolism; Phenylalanine, tyrosine and tryptophan biosynthesis; Novobiocin biosynthesis; Phenazine biosynthesis; beta-Alanine metabolism; Taurine and hypotaurine metabolism; Phosphonate and phosphinate metabolism; Selenocompound metabolism; Cyanoamino acid metabolism; D-Amino acid metabolism; Glutathione metabolism; Starch and sucrose metabolism; Other glycan degradation; Other types of O-glycan biosynthesis; Mannose type O-glycan biosynthesis; Amino sugar and nucleotide sugar metabolism; Streptomycin biosynthesis; Polyketide sugar unit biosynthesis; Acarbose and validamycin biosynthesis; Lipopolysaccharide biosynthesis; O-Antigen nucleotide sugar biosynthesis; O-Antigen repeat unit biosynthesis; Exopolysaccharide biosynthesis; Peptidoglycan biosynthesis; Teichoic acid biosynthesis; Glycerolipid metabolism; Inositol phosphate metabolism; Glycerophospholipid metabolism; Sphingolipid metabolism; Pyruvate metabolism; Toluene degradation; Chloroalkane and chloroalkene degradation; Naphthalene degradation; Glyoxylate and dicarboxylate metabolism; Nitrotoluene degradation; Propanoate metabolism; Styrene degradation; Butanoate metabolism; C5-Branched dibasic acid metabolism; One carbon pool by folate; Methane metabolism; Carbon fixation by Calvin cycle; Other carbon fixation pathways; Thiamine metabolism; Riboflavin metabolism; Vitamin B6 metabolism; Nicotinate and nicotinamide metabolism; Pantothenate and CoA biosynthesis; Biotin metabolism; Lipoic acid metabolism; Folate biosynthesis; Atrazine degradation; Porphyrin metabolism; Terpenoid backbone biosynthesis; Carotenoid biosynthesis; Sesquiterpenoid and triterpenoid biosynthesis; Nitrogen metabolism; Sulfur metabolism; Biosynthesis of vancomycin group antibiotics
